One subsystem of AGORA2 Staphylococcus aureus subsp aureus CIG149, a genome-scale metabolic model of Staphylococcus aureus subsp aureus CIG149, version 2.01: 9 reactions and 14 genes.

1. Acetyl Coenzyme A C-Acetyltransferase, EC 2.3.1.9
   2 Acetyl-CoA <=> Acetoacetyl-CoA + CoA  (cytosol)
   Genes: (DH47_RS08190 or DH47_RS10240 or DH47_RS08990) or (DH47_RS10240 or DH47_RS08990)

2. anthranilate synthase, EC 4.1.3.27
   chorismate + L-glutamine => anthranilate + L-glutamate + H+ + Pyruvate  (cytosol)
   Genes: 931453.3.1947_1.peg or 931453.3.1948_2.peg

3. anthranilate phosphoribosyltransferase, EC 2.4.2.18
   anthranilate + 5-Phospho-alpha-D-ribose 1-diphosphate => Diphosphate + N-(5-Phospho-D-ribosyl)anthranilate  (cytosol)
   Genes: 931453.3.1949_5.peg

4. phosphoribosylanthranilate isomerase, EC 5.3.1.24
   N-(5-Phospho-D-ribosyl)anthranilate <=> 1-(2-Carboxyphenylamino)-1-deoxy-D-ribulose 5-phosphate  (cytosol)
   Genes: 931453.3.1951_6.peg

5. indole-3-glycerol-phosphate synthase, EC 4.1.1.48
   1-(2-Carboxyphenylamino)-1-deoxy-D-ribulose 5-phosphate + H+ => C-(3-Indolyl)-glycerol 3-phosphate + CO2 + H2O  (cytosol)
   Genes: 931453.3.1950_9.peg

6. tryptophan synthase (indoleglycerol phosphate), EC 4.2.1.20
   C-(3-Indolyl)-glycerol 3-phosphate + L-serine => Glyceraldehyde 3-phosphate + H2O + L-tryptophan  (cytosol)
   Genes: 931453.3.1952_11.peg or 931453.3.1953_10.peg

7. (1S,2R)-1-C-(indol-3-yl)glycerol 3-phosphate, EC 4.2.1.20
   C-(3-Indolyl)-glycerol 3-phosphate <=> Glyceraldehyde 3-phosphate + Indole  (cytosol)
   Genes: DH47_RS14015 and DH47_RS14010

8. tryptophan synthase (indole), EC 4.2.1.122, 4.2.1.20
   Indole + L-serine => H2O + L-tryptophan  (cytosol)
   Genes: DH47_RS14010 and DH47_RS14015

9. anthranilate synthase 2, EC 4.1.3.27
   chorismate + Ammonium => anthranilate + H2O + H+ + Pyruvate  (cytosol)
   Genes: DH47_RS13995 and DH47_RS13990

Subsystem: Tryptophan metabolism